One subsystem of RU47_model (JuanJ092/RU47-modelos), a genome-scale metabolic model of an organism or community that the file does not name: 5 reactions and 2 genes.
The model file names no subsystems; reactions are grouped by the subsystem or pathway that their identifiers have in BiGG, VMH, KEGG or MetaCyc, so a group may be only a fragment of its pathway.

reaction | equation | compartment | EC | gene rule | PMID
Arsenite transporter via proton antiport  periplasm | Arsenite [cytosol] + H+ [periplasm] -> Arsenite [periplasm] + H+ [cytosol] | several | - | WP_090454847.1 | -
Cadmium  Cd2  transport out via proton antiport  cytosolexternal | Cadmium [cytosol] + H+ [periplasm] -> Cadmium [extracellular space] + H+ [cytosol] | several | - | WP_090454526.1 | -
Cadmium  Cd2  transport out via proton antiport  periplasmexternal | Cadmium [periplasm] + H+ [periplasm] -> Cadmium [extracellular space] + H+ [cytosol] | several | - | WP_090454526.1 | -
Zinc  Zn2  transport out via proton antiport  cytosolexternal | H+ [periplasm] + Zinc [cytosol] -> H+ [cytosol] + Zinc [extracellular space] | several | - | WP_090454526.1 | -
Zinc  Zn2  transport out via proton antiport  periplasmexternal | H+ [periplasm] + Zinc [periplasm] -> H+ [cytosol] + Zinc [extracellular space] | several | - | WP_090454526.1 | -

Genes: WP_090454847.1, WP_090454526.1

Subsystem: Heavy Metal Tolerance